SRR9206387.asm1 (Gibbons-Lab/2021_microbiome_course_data): Pyrimidine metabolism
Organism: an organism or community that the file does not name
20 reactions and 8 genes.
The model file names no subsystems; reactions are grouped by the subsystem or pathway that their identifiers have in BiGG, VMH, KEGG or MetaCyc, so a group may be only a fragment of its pathway.

- Cytidine + DATP => CMP + DADP + H+ in the cytosol. DATP:cytidine 5'-phosphotransferase (EC 2.7.1.48), encoded by k141_53_19. KEGG R01548; MetaNetX MNXR97172.
- DATP + Uridine => DADP + H+ + UMP in the cytosol. DATP:uridine 5'-phosphotransferase (EC 2.7.1.48), encoded by k141_53_19. KEGG R01549; MetaNetX MNXR97177.
- DCMP + H2O + H+ => DUMP + Ammonium in the cytosol. DCMP deaminase (EC 3.5.4.12), encoded by k141_21_5 or k141_77_287. Rhea 22924, 22925; KEGG R01663; MetaNetX MNXR97185.
- Cytidine + DGTP => CMP + DGDP + H+ in the cytosol. DGTP:cytidine 5'-phosphotransferase (EC 2.7.1.48), encoded by k141_53_19. KEGG R02091; MetaNetX MNXR97326.
- DGTP + Uridine => DGDP + H+ + UMP in the cytosol. DGTP:uridine 5'-phosphotransferase (EC 2.7.1.48), encoded by k141_53_19. KEGG R01880; MetaNetX MNXR97351.
- 5,6-dihydrouracil + H2O => N-Carbamoyl-beta-alanine + H+ in the cytosol. Dihydropyrimidinase (EC 3.5.2.2), encoded by k141_26_76. Rhea 16121, 16122; KEGG R02269; MetaNetX MNXR97432.
- N-Carbamoyl-beta-alanine + H2O + 2 H+ => Beta-Alanine + CO2 + Ammonium in the cytosol. Beta-ureidopropionase (EC 3.5.1.6), encoded by k141_15_28. Rhea 11184, 11185; KEGG R00905; MetaNetX MNXR96347.
- Cytidine + DTTP => CMP + DTDP + H+ in the cytosol. DTTP:cytidine 5'-phosphotransferase (EC 2.7.1.48), encoded by k141_53_19. KEGG R02096; MetaNetX MNXR97808.
- DTTP + Uridine => DTDP + H+ + UMP in the cytosol. DTTP:uridine 5'-phosphotransferase (EC 2.7.1.48), encoded by k141_53_19. KEGG R02097; MetaNetX MNXR97811.
- CTP + Reduced FMN => DCTP + FMN C17H19N4O9P + H2O in the cytosol. RNTR3_2, encoded by k141_72_243.
- Cytidine + DCTP => CMP + DCDP + H+ in the cytosol. DCTP:cytidine 5'-phosphotransferase (EC 2.7.1.48), encoded by k141_53_19. KEGG R02371; MetaNetX MNXR97200.
- DCTP + Uridine => DCDP + H+ + UMP in the cytosol. DCTP:uridine 5'-phosphotransferase (EC 2.7.1.48), encoded by k141_53_19. KEGG R02327; MetaNetX MNXR97206.
- Reduced FMN + UTP => DUTP + FMN C17H19N4O9P + H2O in the cytosol. RNTR4_2, encoded by k141_72_243.
- Cytidine + DUTP <=> CMP + DUDP + H+ in the cytosol. DUTP:cytidine 5'-phosphotransferase (EC 2.7.1.48), encoded by k141_53_19. KEGG R02372; MetaNetX MNXR97821.
- DUTP + Uridine => DUDP + H+ + UMP in the cytosol. DUTP:uridine 5'-phosphotransferase (EC 2.7.1.48), encoded by k141_53_19. KEGG R02332; MetaNetX MNXR97823.
- Cytidine + UTP => CMP + H+ + UDP in the cytosol. UTP:cytidine 5'-phosphotransferase (EC 2.7.1.48), encoded by k141_53_19. KEGG R00516; MetaNetX MNXR105173.
- Uridine + UTP => H+ + UDP + UMP in the cytosol. UTP:uridine 5'-phosphotransferase (EC 2.7.1.48), encoded by k141_53_19. KEGG R00967; MetaNetX MNXR105177.
- Cytidine + ITP => CMP + H+ + IDP in the cytosol. ITP:cytidine 5'-phosphotransferase (EC 2.7.1.48), encoded by k141_26_155 or k141_53_19. KEGG R00962; MetaNetX MNXR100885.
- H+ + IDP + Phosphoenolpyruvate => ITP + Pyruvate in the cytosol. Pyruvate kinase(5) (EC 2.7.1.40), encoded by k141_31_3. KEGG R00724; MetaNetX MNXR103374.
- ITP + Uridine => H+ + IDP + UMP in the cytosol. Uridine kinase (ITP:Uridine) (EC 2.7.1.48), encoded by k141_26_155 or k141_53_19. KEGG R00970; MetaNetX MNXR105164.

Genes: k141_15_28, k141_53_19, k141_21_5, k141_77_287, k141_26_76, k141_26_155, k141_31_3, k141_72_243